One subsystem of 2015_04_16_model (marichards/methanococcus), a genome-scale metabolic model of an organism or community that the file does not name: 16 reactions and 16 genes.
The model file names no subsystems; reactions are grouped by the subsystem or pathway that their identifiers have in BiGG, VMH, KEGG or MetaCyc, so a group may be only a fragment of its pathway.

1. 2-Phospho-D-glycerate hydro-lyase, EC 4.2.1.11
   2-Phospho-D-glycerate <-> H2O + Phosphoenolpyruvate  (cytosol)
   Genes: mmp0396
   KEGG R00658

2. ATP:pyruvate O2-phosphotransferase, EC 2.7.1.40
   ATP + Pyruvate <-> ADP + Phosphoenolpyruvate  (cytosol)
   Genes: mmp1605
   KEGG R00200

3. D-Glucose-6-phosphate ketol-isomerase, EC 5.3.1.9
   D-glucose-6-phosphate <-> D-fructose-6-phosphate  (cytosol)
   Genes: mmp1295
   KEGG R02740

4. beta-D-Glucose 6-phosphate ketol-isomerase, EC 5.3.1.9
   beta-D-Glucose_6-phosphate <-> D-fructose-6-phosphate  (cytosol)
   Genes: mmp1295
   KEGG R03321

5. Dihydrolipoamide:NAD+ oxidoreductase, EC 1.8.1.4
   NAD + Dihydrolipoamide <-> H + NADH + Lipoamide  (cytosol)
   Genes: mmp1332
   KEGG R07618

6. pyruvate:thiamin diphosphate acetaldehydetransferase, EC 1.2.4.1, 2.2.1.6, 4.1.1.1
   H + Pyruvate + TPP -> CO2 + 2-Hydroxyethyl-ThPP  (cytosol)
   Genes: mmp0651 and mmp0650
   KEGG R00014

7. Acetate:CoA ligase (AMP-forming), EC 6.2.1.1
   H + CoA + Acetate + ATP -> Acetyl-CoA + PPi + AMP  (cytosol)
   Genes: mmp0148
   KEGG R00235

8. Ethanol:NAD+ oxidoreductase, EC 1.1.1.1, 1.1.1.71
   NAD + Ethanol <-> H + NADH + Acetaldehyde  (cytosol)
   Genes: mmp0802
   KEGG R00754

9. 2-Phospho-D-glycerate 2,3-phosphomutase, EC 5.4.2.1, 5.4.2.4
   2-Phospho-D-glycerate <-> 3-Phosphoglycerate  (cytosol)
   Genes: mmp0598 or mmp1439 or mmp0112
   KEGG R01518

10. D-glyceraldehyde-3-phosphate:ferredoxin oxidoreductase, EC 1.2.7.6
   H2O + Glyceraldehyde3-phosphate + Oxidizedferredoxin <-> 3 H + 3-Phosphoglycerate + Reducedferredoxin  (cytosol)
   Genes: mmp0945
   KEGG R07159

11. ATP:3-phospho-D-glycerate 1-phosphotransferase, EC 2.7.2.3
   H + ATP + 3-Phosphoglycerate <-> ADP + 1_3-Bisphospho-D-glycerate  (cytosol)
   Genes: mmp1532
   KEGG R01512

12. D-Glyceraldehyde-3-phosphate:NADP+ oxidoreductase(phosphorylating), EC 1.2.1.12, 1.2.1.13, 1.2.1.59
   NADPH + 1_3-Bisphospho-D-glycerate -> NADP + Phosphate + Glyceraldehyde3-phosphate  (cytosol)
   Genes: mmp0325
   KEGG R01063

13. D-Glyceraldehyde-3-phosphate:NAD+ oxidoreductase(phosphorylating), EC 1.2.1.12, 1.2.1.13, 1.2.1.59
   NADP + Phosphate + Glyceraldehyde3-phosphate <-> NADPH + 1_3-Bisphospho-D-glycerate  (cytosol)
   Genes: mmp0325
   KEGG R01061

14. D-Glyceraldehyde-3-phosphate ketol-isomerase, EC 5.3.1.1
   Glyceraldehyde3-phosphate <-> Glycerone-phosphate  (cytosol)
   Genes: mmp0687
   KEGG R01015

15. alpha-D-Glucose 6-phosphate ketol-isomerase, EC 5.1.3.15, 5.3.1.9
   D-glucose-6-phosphate <-> beta-D-Glucose_6-phosphate  (cytosol)
   Genes: mmp1295
   KEGG R02739

16. Acetate:CoA ligase (ADP-forming), EC 6.2.1.13
   CoA + Acetate + ATP -> Acetyl-CoA + Phosphate + ADP  (cytosol)
   Genes: mmp0253
   KEGG R00229

Subsystem: Glycolysis / Gluconeogenesis